Pathway: Two-component system - Serratia sp. MYb239
KEGG pathway serm02020
Organism: Serratia sp. MYb239 (Prokaryotes > Bacteria > Enterobacteria > Serratia)
Derived from the reference map by orthology, which does not show that the pathway is active here.
Class: Environmental Information Processing > Signal transduction

Interactions and regulation (reference wiring, genes placed by orthology):
- Key: -> activation, -| inhibition, => induced expression, =| repressed expression, --- binding, -+- dissociation, ..> indirect effect, -/- lost interaction, ... state change.
- Orthophosphate is linked to phoR (relation type not given)
- phoR -> phoB (phosphorylation)
- Nitrate/Nitrite is linked to CLM71_13875 [narX] and CLM71_17260 [narQ] (relation type not given)
- CLM71_13875 [narX] -> CLM71_13880 [narL] (phosphorylation)
- CLM71_13880 [narL] =| CLM71_01645 [frdA]; CLM71_01640 [frdB]; CLM71_01635 [frdC]; CLM71_01630 [frdD]
- CLM71_13880 [narL] => CLM71_13815 [narG]/CLM71_20915 [narG]; narH; narJ/CLM71_20925 [narJ]; narI
- CLM71_17260 [narQ] -> CLM71_17265 [narP]; CLM71_13880 [narL] (phosphorylation)
- Magnesium cation is linked to CLM71_09265 [phoQ] (relation type not given)
- CLM71_09265 [phoQ] -> CLM71_09270 [phoP] (phosphorylation)
- CLM71_09270 [phoP] => CLM71_20375 [pagC]; CLM71_04965 [pagO]; CLM71_09325 [phoN]
- Polymyxin B is linked to CLM71_09265 [phoQ] (relation type not given)
- Potassium cation is linked to CLM71_22325 [envZ] (relation type not given)
- CLM71_22325 [envZ] -> CLM71_22330 [ompR] (phosphorylation)
- CLM71_22330 [ompR] => CLM71_16170 [ompC]; CLM71_07955 [ompF]/CLM71_01145 [ompF]
- D-Glucose 6-phosphate is linked to CLM71_23715 [uhpC] (relation type not given)
- CLM71_11225 [rstB] -> CLM71_11230 [rstA] (phosphorylation)
- CLM71_23070 [cpxA] -> CLM71_23065 [cpxR] (phosphorylation)
- CLM71_23065 [cpxR] => CLM71_03605 [degP]; CLM71_20840 [mzrA]
- CLM71_20840 [mzrA] -> CLM71_22325 [envZ]
- D-Glucose is linked to the complex of CLM71_16195 [rcsC] + CLM71_18370 [rcsF] (relation type not given)
- the complex of CLM71_16195 [rcsC] + CLM71_18370 [rcsF] -> CLM71_16185 [rcsD] (phosphorylation)
- CLM71_16185 [rcsD] -> the complex of CLM71_14650 [rcsA] + CLM71_16190 [rcsB]/CLM71_18865 [rcsB] (phosphorylation)
- csrA => CLM71_03650 [barA]
- CLM71_03650 [barA] -> CLM71_08515 [uvrY] (phosphorylation)
- Fe3+ is linked to CLM71_01970 [basS] (relation type not given)
- CLM71_01970 [basS] -> CLM71_01975 [basR] (phosphorylation)
- CLM71_01975 [basR] => CLM71_09850 [arnB]
- Copper is linked to CLM71_18980 [cusS] (relation type not given)
- CLM71_18980 [cusS] -> CLM71_18985 [cusR] (phosphorylation)
- CLM71_18985 [cusR] => CLM71_16665 [cusF]; CLM71_16655 [cusB]; CLM71_16650 [cusA]
- CLM71_17470 [baeS] -> CLM71_17475 [baeR] (phosphorylation)
- CLM71_17475 [baeR] => CLM71_17275 [acrD]
- CLM71_17475 [baeR] =| CLM71_17455 [mdtA]; CLM71_17460 [mdtB]; CLM71_17465 [mdtC]
- CLM71_05895 [evgS]/CLM71_19650 [evgS] -> CLM71_19655 [evgA] (phosphorylation)
- CLM71_05900 [fimZ] => CLM71_13450 [ampC]
- L-Noradrenaline/L-Adrenaline -> CLM71_19385 [qseC]
- CLM71_19385 [qseC] -> CLM71_19390 [qseB] (phosphorylation)
- CLM71_19390 [qseB] => CLM71_13990 [fliC]; fliA; motA; CLM71_14250 [flhD]; CLM71_14245 [flhC]
- Potassium cation -> CLM71_05665 [kdpD]
- CLM71_05665 [kdpD] -> CLM71_05660 [kdpE] (phosphorylation)
- CLM71_05660 [kdpE] => CLM71_05680 [kdpA]; kdpB; CLM71_05670 [kdpC]; CLM71_05685 [kdpF]
- Ubiquinone/Menaquinone/2-Demethylmenaquinone -| CLM71_20980 [arcB]
- CLM71_20980 [arcB] -> CLM71_03065 [arcA] (phosphorylation)
- CLM71_16575 [tctE] -> CLM71_16580 [tctD] (phosphorylation)
- CLM71_16580 [tctD] => CLM71_16595 [tctA]; CLM71_16590 [tctB]; CLM71_16585 [tctC]
- CLM71_18540 [glnD] -> CLM71_17915 [glnB]
- CLM71_17915 [glnB] -> CLM71_23400 [glnL]
- CLM71_23400 [glnL] -> CLM71_23405 [glnG] (phosphorylation)
- CLM71_23405 [glnG] => glnA
- Nitrogen is linked to CLM71_23400 [glnL] (relation type not given)
- L-Noradrenaline/L-Adrenaline is linked to CLM71_19385 [qseC] (relation type not given)
- CLM71_19385 [qseC] -> CLM71_17935 [glrK] (indirect effect)
- CLM71_17935 [glrK] -> the complex of CLM71_17925 [glrR] + CLM71_21115 [rpoN] (phosphorylation)
- the complex of CLM71_14230 [cheA] + CLM71_14220 [tsr] group (CLM71_14220 [tsr], CLM71_01895 [tsr], CLM71_00190 [tar], CLM71_14215 [tap]) + CLM71_14225 [cheW] -> CLM71_14200 [cheY]; CLM71_14205 [cheB] (phosphorylation)
- CLM71_14205 [cheB] -| CLM71_14220 [tsr] group (demethylation)
- CLM71_14210 [cheR] -> CLM71_14220 [tsr] group (methylation)
- Citrate is linked to CLM71_18220 [dpiB] (relation type not given)
- CLM71_18220 [dpiB] -> dpiA (phosphorylation)
- dpiA => citC; citD; citE; citF; citX; citG
- Fumarate is linked to CLM71_13410 [dcuS] (relation type not given)
- CLM71_13410 [dcuS] -> CLM71_13415 [dcuR] (phosphorylation)
- CLM71_13415 [dcuR] => CLM71_04060 [dcuB]
- CLM71_14160 [flgM] -| fliA

Genes:
- phoR (CLM71_04715): two-component system sensor histidine kinase PhoR [K07636; EC 2.7.13.3]
- phoB (CLM71_04710): DNA-binding response regulator [K07657]
- CLM71_04720: phosphate ABC transporter substrate-binding protein [K02040]
- pstS (CLM71_23640): phosphate ABC transporter substrate-binding protein PstS [K02040]
- CLM71_09265: two-component system sensor histidine kinase PhoQ [K07637; EC 2.7.13.3]
- CLM71_09270: two-component system response regulator PhoP [K07660]
- CLM71_20375: Ail/Lom family protein [K07804]
- CLM71_04965: EamA family transporter [K07790]
- CLM71_09325: phosphatase PAP2 family protein [K09474; EC 3.1.3.2]
- CLM71_22325: two-component system sensor histidine kinase EnvZ [K07638; EC 2.7.13.3]
- CLM71_22330: two-component system response regulator OmpR [K07659]
- CLM71_16170: porin OmpC [K09475]
- CLM71_07955: porin OmpC [K09476]
- CLM71_01145: porin [K09476]
- CLM71_23070: two-component system sensor histidine kinase CpxA [K07640; EC 2.7.13.3]
- CLM71_23065: DNA-binding response regulator [K07662]
- CLM71_20840: modulator protein [K25864]
- CLM71_11225: two-component system sensor histidine kinase RstB [K07639; EC 2.7.13.3]
- CLM71_11230: two-component system response regulator RstA [K07661]
- CLM71_03605: serine endoprotease DegP [K04771; EC 3.4.21.107]
- CLM71_17470: two-component system sensor histidine kinase BaeA [K07642; EC 2.7.13.3]
- CLM71_17475: two-component system response regulator BaeR [K07664]
- CLM71_17455: multidrug transporter subunit MdtA [K07799]
- CLM71_17460: multidrug transporter subunit MdtB [K07788]
- CLM71_17465: multidrug transporter subunit MdtC [K07789]
- CLM71_17275: aminoglycoside/multidrug transporter subunit AcrD [K18324]
- CLM71_01970: two-component system sensor histidine kinase BasS [K07643; EC 2.7.13.3]
- CLM71_01975: two-component system response regulator BasR [K07771]
- CLM71_09850: UDP-4-amino-4-deoxy-L-arabinose aminotransferase [K07806; EC 2.6.1.87]
- CLM71_18980: two-component sensor histidine kinase [K07644; EC 2.7.13.3]
- CLM71_18985: DNA-binding response regulator [K07665]
- CLM71_16665: copper-binding protein [K07810]
- CLM71_16655: efflux transporter periplasmic adaptor subunit [K07798]
- CLM71_16650: CusA/CzcA family heavy metal efflux RND transporter [K07787]
- CLM71_19385: two-component system sensor histidine kinase QseC [K07645; EC 2.7.13.3]
- CLM71_19390: two-component system response regulator QseB [K07666]
- CLM71_14250: flagellar transcriptional regulator FlhD [K02403]
- CLM71_14245: flagellar transcriptional regulator FlhC [K02402]
- CLM71_13990: flagellin FliC [K02406]
- fliA (CLM71_13985): RNA polymerase sigma factor FliA [K02405]
- motA (CLM71_14240): flagellar motor stator protein MotA [K02556]
- CLM71_05665: two-component system sensor histidine kinase KdbD [K07646; EC 2.7.13.3]
- CLM71_05660: two-component system response regulator KdpE [K07667]
- CLM71_05680: potassium-transporting ATPase subunit KdpA [K01546]
- kdpB (CLM71_05675): K(+)-transporting ATPase subunit B [K01547; EC 7.2.2.6]
- CLM71_05670: potassium-transporting ATPase subunit C [K01548]
- CLM71_05685: K(+)-transporting ATPase subunit F [K01545]
- CLM71_15885: cytochrome C [K03532]
- CLM71_20980: aerobic respiration two-component sensor histidine kinase ArcB [K07648; EC 2.7.13.3]
- CLM71_03065: two-component system response regulator ArcA [K07773]
- CLM71_16575: histidine kinase [K07649; EC 2.7.13.3]
- CLM71_16580: transcriptional regulator TctD [K07774]
- CLM71_16595: tripartite tricarboxylate transporter TctA [K07793]
- CLM71_16590: hypothetical protein [K07794]
- CLM71_16585: tricarboxylic transporter [K07795]
- CLM71_00005: chromosomal replication initiator protein DnaA [K02313]
- CLM71_17000: TonB-dependent siderophore receptor [K19611]
- CLM71_18220: histidine kinase [K07700; EC 2.7.13.3]
- dpiA (CLM71_15355): response regulator [K07702]
- dpiA (CLM71_18225): response regulator [K07702]
- citC (CLM71_15350): [citrate (pro-3S)-lyase] ligase [K01910; EC 6.2.1.22]
- citD (CLM71_15345): citrate lyase acyl carrier protein [K01646]
- citE (CLM71_15340): citrate (pro-3S)-lyase subunit beta [K01644; EC 4.1.3.34]
- citF (CLM71_15335): citrate lyase subunit alpha [K01643; EC 2.8.3.10]
- citX (CLM71_15330): citrate lyase holo-[acyl-carrier protein] synthase [K05964; EC 2.7.7.61]
- citG (CLM71_15325): triphosphoribosyl-dephospho-CoA synthase CitG [K05966; EC 2.4.2.52]
- CLM71_13410: two-component system sensor histidine kinase DcuS [K07701; EC 2.7.13.3]
- CLM71_13415: two-component system response regulator DcuR [K07703]
- CLM71_04060: anaerobic C4-dicarboxylate transporter [K07792]
- CLM71_07190: NAD-dependent malic enzyme [K00027; EC 1.1.1.38]
- CLM71_09550: malate permease [K11616]
- CLM71_13875: nitrate/nitrite two-component system sensor histidine kinase NarX [K07673; EC 2.7.13.3]
- CLM71_13880: two-component system response regulator NarL [K07684]
- CLM71_17260: nitrate/nitrite two-component system sensor histidine kinase NarQ [K07674; EC 2.7.13.3]
- CLM71_17265: two-component system response regulator NarL [K07685]
- CLM71_13815: nitrate reductase subunit alpha [K00370; EC 1.7.5.1, 1.7.99.-]
- CLM71_20915: nitrate reductase subunit alpha [K00370; EC 1.7.5.1, 1.7.99.-]
- narH (CLM71_13810): nitrate reductase subunit beta [K00371; EC 1.7.5.1, 1.7.99.-]
- narH (CLM71_20920): nitrate reductase subunit beta [K00371; EC 1.7.5.1, 1.7.99.-]
- narI (CLM71_13800): respiratory nitrate reductase subunit gamma [K00374; EC 1.7.5.1, 1.7.99.-]
- narI (CLM71_20930): respiratory nitrate reductase subunit gamma [K00374; EC 1.7.5.1, 1.7.99.-]
- narJ (CLM71_13805): nitrate reductase molybdenum cofactor assembly chaperone [K00373]
- CLM71_20925: nitrate reductase molybdenum cofactor assembly chaperone [K00373]
- CLM71_01645: fumarate reductase (quinol) flavoprotein subunit [K00244; EC 1.3.5.1]
- CLM71_01640: succinate dehydrogenase/fumarate reductase iron-sulfur subunit [K00245; EC 1.3.5.1]
- CLM71_01635: fumarate reductase subunit FrdC [K00246]
- CLM71_01630: fumarate reductase subunit FrdD [K00247]
- CLM71_23715: MFS transporter [K07783]
- CLM71_18370: Rcs stress response system protein RcsF [K06080]
- CLM71_16195: two-component system sensor histidine kinase RcsC [K07677; EC 2.7.13.3]
- CLM71_16185: phosphotransferase RcsD [K07676; EC 2.7.13.3]
- CLM71_14650: transcriptional regulator RcsA [K07781]
- CLM71_16190: transcriptional regulator RcsB [K07687]
- CLM71_18865: LuxR family transcriptional regulator [K07687]
- CLM71_03650: two-component sensor histidine kinase BarA [K07678; EC 2.7.13.3]
- CLM71_08515: two-component system response regulator UvrY [K07689]
- csrA (CLM71_03865): carbon storage regulator [K03563]
- CLM71_05895: histidine kinase [K07679; EC 2.7.13.3]
- CLM71_19650: histidine kinase [K07679; EC 2.7.13.3]
- CLM71_19655: DNA-binding response regulator [K07690]
- CLM71_05900: DNA-binding response regulator [K07688]
- CLM71_13450: class C beta-lactamase [K01467; EC 3.5.2.6]
- CLM71_19995: molecular chaperone [K07346]
- CLM71_06960: fimbrial assembly protein [K07347]
- CLM71_19990: fimbrial protein FimD [K07347]
- CLM71_07025: fimbrial protein [K07347]
- CLM71_10350: pilus assembly protein PapC [K07347]
- CLM71_18880: fimbrial assembly protein [K07347]
- CLM71_19640: pilus assembly protein PapC [K07347]
- CLM71_18540: [protein-PII] uridylyltransferase [K00990; EC 2.7.7.59]
- CLM71_17915: nitrogen regulatory protein P-II [K04751]
- CLM71_23400: nitrogen regulation protein NR(II) [K07708; EC 2.7.13.3]
- CLM71_23405: nitrogen regulation protein NR(I) [K07712]
- glnA (CLM71_23395): glutamine synthetase [K01915; EC 6.3.1.2]
- CLM71_00680: C4-dicarboxylate transporter DctA [K11103]
- CLM71_21115: RNA polymerase factor sigma-54 [K03092]
- CLM71_17935: two-component sensor histidine kinase [K07711; EC 2.7.13.3]
- CLM71_17925: two-component system response regulator GlrR [K07715]
- CLM71_14210: protein-glutamate O-methyltransferase CheR [K00575; EC 2.1.1.80]
- CLM71_14220: methyl-accepting chemotaxis protein II [K05874]
- CLM71_01895: methyl-accepting chemotaxis protein [K05874]
- CLM71_00190: methyl-accepting chemotaxis protein [K05875]
- CLM71_14215: methyl-accepting chemotaxis protein [K05877]
- CLM71_14225: chemotaxis protein CheW [K03408]
- CLM71_14230: chemotaxis protein CheA [K03407; EC 2.7.13.3]
- CLM71_14200: chemotaxis protein CheY [K03413]
- CLM71_14205: chemotaxis response regulator protein-glutamate methylesterase [K03412; EC 3.1.1.61, 3.5.1.44]
- artP (CLM71_05485): arginine transporter ATP-binding subunit [K10004; EC 7.4.2.1]
- CLM71_05490: amino acid ABC transporter permease [K10002]
- CLM71_05495: amino acid ABC transporter permease [K10003]
- CLM71_05500: glutamate/aspartate ABC transporter substrate-binding protein [K10001]
- CLM71_22120: cAMP-activated global transcriptional regulator CRP [K10914]
- CLM71_19700: glutaminase [K01425; EC 3.5.1.2]
- CLM71_13775: cytochrome ubiquinol oxidase subunit I [K00425; EC 7.1.1.7]
- CLM71_05790: cytochrome d terminal oxidase subunit 1 [K00425; EC 7.1.1.7]
- cydB (CLM71_13780): cytochrome d ubiquinol oxidase subunit II [K00426; EC 7.1.1.7]
- cydB (CLM71_05795): cytochrome d ubiquinol oxidase subunit II [K00426; EC 7.1.1.7]
- CLM71_05800: cytochrome bd-I oxidase subunit CydX [K00424; EC 7.1.1.7]
- CLM71_20355: anibiotic ABC transporter [K12340]
- CLM71_20555: outer membrane channel protein TolC [K12340]
- CLM71_07265: polysaccharide export protein Wza [K01991]
- CLM71_07270: protein tyrosine phosphatase [K25307; EC 3.1.3.48]
- CLM71_07275: tyrosine-protein kinase Wzc [K16692; EC 2.7.10.3]
- CLM71_13850: tyrosine-protein kinase [K16692; EC 2.7.10.3]
- CLM71_00730: UDP-N-acetylglucosamine 2-epimerase (non-hydrolyzing) [K01791; EC 5.1.3.14]
- CLM71_00735: UDP-N-acetyl-D-mannosamine dehydrogenase [K02472; EC 1.1.1.336]
- CLM71_14160: anti-sigma-28 factor FlgM [K02398]
